Organism: Homo sapiens
Category: Metabolic

Summary:
A triglyceride (TG, triacylglycerol, TAG, or triacylglyceride) is an ester derived from glycerol and three fatty acids. Triglycerides are the main constituents of body fat in humans and other animals, as well as vegetable fat. They are also present in the blood to enable the bidirectional transference of adipose fat and blood glucose from the liver, and are a major component of human skin oils. (Wikipedia) De novo biosynthesis of triglycerides is also known as the phosphatidic acid pathway, and it is mainly associated with the liver and adipose tissue. All membrane-localized enzymes are coloured dark green in the image. First, dihydroxyacetone phosphate (or glycerone phosphate) from glycolysis is used by the cytosolic enzyme glycerol-3-phosphate dehydrogenase [NAD(+)] to synthesize sn-glycerol 3-phosphate. Second, the mitochondrial outer membrane enzyme glycerol-3-phosphate acyltransferase esterifies an acyl-group to the sn-1 position of sn-glycerol 3-phosphate to form 1-acyl-sn-glycerol 3-phosphate (lysophosphatidic acid or LPA). The next three steps are localized to the endoplasmic reticulum membrane. The enzyme 1-acyl-sn-glycerol-3-phosphate acyltransferase converts LPA into phosphatidic acid (1,2-diacyl-sn-glycerol 3-phosphate) by esterifying an acyl-group to the sn-2 position of the glycerol backbone. Next, magnesium-dependent phosphatidate phosphatase catalyzes the conversion of phosphatidic acid into diacylglycerol. Last, the enzyme diacylglycerol O-acyltransferase synthesizes triacylglycerol from diacylglycerol and a fatty acyl-CoA.

Reactions and transport:
1. NADH + Dihydroxyacetone phosphate + Hydrogen Ion => NAD + Glycerol 3-phosphate; catalysed by Glycerol-3-phosphate dehydrogenase [NAD(+)], cytoplasmic (GPD1)
2. Anteisoheneicosanoyl-CoA + Glycerol 3-phosphate => Coenzyme A + LPA(a-21:0/0:0); catalysed by Glycerol-3-phosphate acyltransferase 1, mitochondrial (GPAM)
3. Pentadecanoyl-CoA + LPA(a-21:0/0:0) => Coenzyme A + PA(a-21:0/15:0); catalysed by 1-acyl-sn-glycerol-3-phosphate acyltransferase alpha (AGPAT1)
4. Water + PA(a-21:0/15:0) => DG(a-21:0/15:0/0:0) + Phosphate; catalysed by Phosphatidate phosphatase LPIN1 (LPIN1)
5. DG(a-21:0/15:0/0:0) + Stearoyl-CoA => Coenzyme A + TG(a-21:0/15:0/18:0); catalysed by Diacylglycerol O-acyltransferase 1 (DGAT1)

Linked pathways:
Glycolysis via Dihydroxyacetone phosphate

Proteins:
Glycerol-3-phosphate acyltransferase 1, mitochondrial (GPAM, Q9HCL2); Glycerol-3-phosphate dehydrogenase [NAD(+)], cytoplasmic (GPD1, P21695); 1-acyl-sn-glycerol-3-phosphate acyltransferase alpha (AGPAT1, Q99943); Diacylglycerol O-acyltransferase 1 (DGAT1, O75907); Phosphatidate phosphatase LPIN1 (LPIN1, Q14693)

Metabolites:
Anteisoheneicosanoyl-CoA; Coenzyme A; DG(a-21:0/15:0/0:0); Dihydroxyacetone phosphate; Glycerol 3-phosphate; Hydrogen Ion; LPA(a-21:0/0:0); NAD; NADH; PA(a-21:0/15:0); Pentadecanoyl-CoA; Phosphate; Stearoyl-CoA; TG(a-21:0/15:0/18:0); Water

References:
PMID 18238778, PMID 21873652, PMID 16214399, PMID 8944226, PMID 24549054, PMID 7772607, PMID 14702039, PMID 17974005

Pathway: De Novo Triacylglycerol Biosynthesis TG(a-21:0/15:0/18:0) (SMP0037988, PW038892)